Cardiolipin Biosynthesis CL(13:0/16:0/i-18:0/i-21:0) (SMP0195188)

Organism: Homo sapiens
Category: Metabolite Pathway / Metabolic

Description
Cardiolipin (CL) is an important component of the inner mitochondrial membrane where it constitutes about 20% of the total lipid composition. It is essential for the optimal function of numerous enzymes that are involved in mitochondrial energy metabolism (Wikipedia). Cardiolipin biosynthesis occurs mainly in the mitochondria, but there also exists an alternative synthesis route for CDP-diacylglycerol that takes place in the endoplasmic reticulum. This second route may supplement this pathway. All membrane-localized enzymes are coloured dark green in the image. First, dihydroxyacetone phosphate (or glycerone phosphate) from glycolysis is used by the cytosolic enzyme glycerol-3-phosphate dehydrogenase [NAD(+)] to synthesize sn-glycerol 3-phosphate. Second, the mitochondrial outer membrane enzyme glycerol-3-phosphate acyltransferase esterifies an acyl-group to the sn-1 position of sn-glycerol 3-phosphate to form 1-acyl-sn-glycerol 3-phosphate (lysophosphatidic acid or LPA). Third, the enzyme 1-acyl-sn-glycerol-3-phosphate acyltransferase converts LPA into phosphatidic acid (PA or 1,2-diacyl-sn-glycerol 3-phosphate) by esterifying an acyl-group to the sn-2 position of the glycerol backbone. PA is then transferred to the inner mitochondrial membrane to continue cardiolipin synthesis. Fourth, magnesium-dependent phosphatidate cytidylyltransferase catalyzes the conversion of PA into CDP-diacylglycerol. Fifth, CDP-diacylglycerol--glycerol-3-phosphate 3-phosphatidyltransferase synthesizes phosphatidylglycerophosphate (PGP). Sixth, phosphatidylglycerophosphatase and protein-tyrosine phosphatase dephosphorylates PGP to form phosphatidylglycerol (PG). Last, cardiolipin synthase catalyzes the synthesis of cardiolipin by transferring a phosphatidyl group from a second CDP-diacylglycerol to PG. It requires a divalent metal cation cofactor.

Reactions among these elements
1. Dihydroxyacetone phosphate + NADH => Glycerol 3-phosphate + NAD; catalysed by Glycerol-3-phosphate dehydrogenase [NAD(+)], cytoplasmic (GPD1)

Proteins
Glycerol-3-phosphate dehydrogenase [NAD(+)], cytoplasmic (GPD1, P21695); 1-Acyl-sn-glycerol-3-phosphate acyltransferase epsilon (AGPAT5, Q9NUQ2); Phosphatidate cytidylyltransferase 2 (CDS2, O95674); CDP-diacylglycerol--glycerol-3-phosphate 3-phosphatidyltransferase, mitochondrial (PGS1, Q32NB8); Phosphatidylglycerophosphatase and protein-tyrosine phosphatase 1 (PTPMT1, Q8WUK0); Cardiolipin synthase (CRLS1, Q9UJA2); Glycerol-3-phosphate acyltransferase

Genes in the diagram
GPAM

Metabolites
CDP-DG(i-18:0/i-21:0); Coenzyme A; Cytidine monophosphate; Cytidine triphosphate; Dihydroxyacetone phosphate; Glycerol 3-phosphate; Hydrogen Ion; NAD; NADH; PG(16:0/16:0); Phosphate; Pyrophosphate; Tridecanoyl-CoA; Water

References
PMID 16678169, PMID 21173190, PMID 22409430, PMID 16460752, PMID 24549054, PMID 7772607, PMID 14702039, PMID 17974005